Cardiolipin Biosynthesis CL(11:0/i-13:0/a-15:0/18:0) (SMP0614120)

Organism: Rattus norvegicus
Category: Metabolite Pathway / Metabolic
Propagated by homology from SMP0187317

Summary
Cardiolipin (CL) is an important component of the inner mitochondrial membrane where it constitutes about 20% of the total lipid composition. It is essential for the optimal function of numerous enzymes that are involved in mitochondrial energy metabolism (Wikipedia). Cardiolipin biosynthesis occurs mainly in the mitochondria, but there also exists an alternative synthesis route for CDP-diacylglycerol that takes place in the endoplasmic reticulum. This second route may supplement this pathway. All membrane-localized enzymes are coloured dark green in the image. First, dihydroxyacetone phosphate (or glycerone phosphate) from glycolysis is used by the cytosolic enzyme glycerol-3-phosphate dehydrogenase [NAD(+)] to synthesize sn-glycerol 3-phosphate. Second, the mitochondrial outer membrane enzyme glycerol-3-phosphate acyltransferase esterifies an acyl-group to the sn-1 position of sn-glycerol 3-phosphate to form 1-acyl-sn-glycerol 3-phosphate (lysophosphatidic acid or LPA). Third, the enzyme 1-acyl-sn-glycerol-3-phosphate acyltransferase converts LPA into phosphatidic acid (PA or 1,2-diacyl-sn-glycerol 3-phosphate) by esterifying an acyl-group to the sn-2 position of the glycerol backbone. PA is then transferred to the inner mitochondrial membrane to continue cardiolipin synthesis. Fourth, magnesium-dependent phosphatidate cytidylyltransferase catalyzes the conversion of PA into CDP-diacylglycerol. Fifth, CDP-diacylglycerol--glycerol-3-phosphate 3-phosphatidyltransferase synthesizes phosphatidylglycerophosphate (PGP). Sixth, phosphatidylglycerophosphatase and protein-tyrosine phosphatase dephosphorylates PGP to form phosphatidylglycerol (PG). Last, cardiolipin synthase catalyzes the synthesis of cardiolipin by transferring a phosphatidyl group from a second CDP-diacylglycerol to PG. It requires a divalent metal cation cofactor.

References
PMID 15057822, PMID 22673903, PMID 15489334, PMID 15632090